SRR9206461.asm1 (Gibbons-Lab/2021_microbiome_course_data): Channel-type facilitator
Organism: an organism or community that the file does not name
3 reactions and 6 genes.
The model file names no subsystems; reactions are grouped by the subsystem or pathway that their identifiers have in BiGG, VMH, KEGG or MetaCyc, so a group may be only a fragment of its pathway.

reaction | equation | compartment | EC | gene rule | PMID
Potassium transport out via proton antiport | H+ [extracellular space] + Potassium [cytosol] => H+ [cytosol] + Potassium [extracellular space] | several | - | k141_37_463 | -
Nitrite transport, extracellular | Nitrite [cytosol] <=> Nitrite [extracellular space] | several | - | k141_35_169 | -
Cation Diffusion Facilitator (Cdf) Tcdb:2.A.4.2.3 | Zinc [extracellular space] => Zinc [cytosol] | several | - | k141_12_86 or k141_38_34 or k141_38_446 or k141_59_57 | -